Efferocytosis - Stutzerimonas stutzeri DSM 10701
KEGG pathway psj04148
Organism: Stutzerimonas stutzeri DSM 10701 (Prokaryotes > Bacteria > other Gammaproteobacteria > Stutzerimonas)
Derived from the reference map by orthology, which does not show that the pathway is active here.
Class: Cellular Processes > Transport and catabolism

[Genes]
* PSJM300_03635: ornithine decarboxylase [K01581; EC 4.1.1.17]
* PSJM300_04035: ubiquinol-cytochrome c reductase, iron-sulfur subunit [K00411; EC 7.1.1.8]
